reduced_model_S35 (LewisLabUCSD/iCHO3K): PENTOSE PHOSPHATE PATHWAY
Organism: an organism or community that the file does not name
31 reactions and 30 genes.

reaction | equation | compartment | EC | gene rule | PMID
5DGLCNR: 5-dehydro-D-gluconate reductase | NADP+ + d-gluconate ⇌ H+ + NADPH + 5-dehydro-d-gluconate | cytosol | 1.1.1, 1.1.1.69 | - | -
GapFill-R01738 | NAD+ + d-gluconate ⇌ H+ + NADH + 5-dehydro-d-gluconate | cytosol | - | Akr1b1 or Akr1b8 | -
ARABR: arabinose reductase | H+ + NADPH + l-arabinose → NADP+ + l arabinitol c5h12o5 | cytosol | 1.1.1.2, 1.1.1.21 | Akr1b8 or Akr1b1 or LOC100757262 or LOC100758120 | -
ABTD: L-arabinitol 4-dehydrogenase | NAD+ + l arabinitol c5h12o5 ⇌ H+ + NADH + l-xylulose | cytosol | 1.1.1.12 | - | -
XYLUR: xylulose reductase | H+ + NADPH + l-xylulose ⇌ NADP+ + xylitol c5h12o5 | cytosol | 1.1.1.10 | Dcxr | -
HMR_4592: Xylitol:NADP+ Oxidoreductase | H+ + NADPH + aldehydo-d-xylose ⇌ NADP+ + xylitol c5h12o5 | cytosol | - | Akr1b1 or Akr1b8 or LOC100757262 or LOC100758120 | -
XYLTD_Dr: xylitol dehydrogenase (D-xyulose-forming) | NAD+ + xylitol c5h12o5 ⇌ H+ + NADH + d-xylulose | cytosol | - | - | -
BiGGRxn39: Gluconokinase | atp c10h12n5o13p3 [cytosol] + d-gluconate [cytosol] ⇌ H+ [cytosol] + adp c10h12n5o10p2 [cytosol] + 6-phospho-d-gluconate [endoplasmic reticulum] | several | - | Idnk or LOC103158792 | -
GNDer: phosphogluconate dehydrogenase, endoplasmic reticulum | 6-phospho-d-gluconate + NADP+ → co2 + NADPH + d-ribulose 5-phosphate(2-) | endoplasmic reticulum | 1.1.1.351, 1.1.1.44 | Pgd | -
r0249: D-Ribose-5-phosphate ketol-isomerase Pentose phosphate pathway EC:5.3.1.6 | alpha-d-ribose 5-phosphate ⇌ d-ribulose 5-phosphate(2-) | endoplasmic reticulum | 5.3.1.6 | LOC100763768 or Rpia or LOC100774704 | -
G6PDH1rer: glucose-6-phosphate dehydrogenase, endoplasmic reticulum | d-glucose 6-phosphate + NAD+ ⇌ H+ + 6-phospho-d-glucono-1,5-lactone + NADH | endoplasmic reticulum | - | H6pd or G6pd | -
G6PDH2rer: glucose 6-phosphate dehydrogenase, endoplasmic reticulum | d-glucose 6-phosphate + NADP+ ⇌ H+ + 6-phospho-d-glucono-1,5-lactone + NADPH | endoplasmic reticulum | - | H6pd or G6pd | -
PGLer: 6-phosphogluconolactonase, endoplasmic reticulum | h2o + 6-phospho-d-glucono-1,5-lactone → H+ + 6-phospho-d-gluconate | endoplasmic reticulum | 3.1.1.31 | H6pd | -
G6PDH2r: Glucose 6-Phosphate Dehydrogenase | 3 NADP+ + 3 d-glucose 6-phosphate → 3 H+ + 3 NADPH + 3 6-phospho-d-glucono-1,5-lactone | cytosol | 1.1.1.363, 1.1.1.49 | G6pd | -
PGL: 6-phosphogluconolactonase | h2o + 6-phospho-d-glucono-1,5-lactone → H+ + 6-phospho-d-gluconate | cytosol | 3.1.1.31 | Pgls | -
GAUGE-R10221 | NAD+ + 6-phospho-d-gluconate ⇌ NADH + co2 + d-ribulose 5-phosphate(2-) | cytosol | - | Pgd | -
RPE: ribulose 5-phosphate 3-epimerase | d-ribulose 5-phosphate(2-) ⇌ d-xylulose 5-phosphate(2-) | cytosol | 5.1.3.1 | Rpe | -
TKT1: transketolase | alpha-d-ribose 5-phosphate + d-xylulose 5-phosphate(2-) ⇌ glyceraldehyde 3-phosphate + sedoheptulose 7-phosphate | cytosol | 2.2.1.1 | Tktl1 or Tkt or Tktl2 | -
TALA: transaldolase | glyceraldehyde 3-phosphate + sedoheptulose 7-phosphate ⇌ d-fructose 6-phosphate + d-erythrose 4-phosphate | cytosol | 2.2.1.2 | Taldo1 or LOC100773203 | -
TKT2: transketolase | d-xylulose 5-phosphate(2-) + d-erythrose 4-phosphate ⇌ d-fructose 6-phosphate + glyceraldehyde 3-phosphate | cytosol | 2.2.1.1 | Tktl1 or Tkt or Tktl2 | -
RPI: ribose-5-phosphate isomerase | alpha-d-ribose 5-phosphate ⇌ d-ribulose 5-phosphate(2-) | cytosol | 5.3.1.6 | LOC100763768 or Rpia or LOC100774704 | -
GND: phosphogluconate dehydrogenase | NADP+ + 6-phospho-d-gluconate → co2 + NADPH + d-ribulose 5-phosphate(2-) | cytosol | 1.1.1.351, 1.1.1.44 | Pgd | -
GULNDer: gulonate dehydrogenase, endoplasmic reticulum | H+ + NADPH + d-glucuronate ⇌ NADP+ + l-gulonate | endoplasmic reticulum | 1.1.1.19, 1.1.1.2 | Akr1a1 | -
PPM: phosphopentomutase | alpha-d-ribose 1-phosphate ⇌ alpha-d-ribose 5-phosphate | cytosol | 5.4.2, 5.4.2.2, 5.4.2.7 | Pgm1 or Pgm2 | -
PRPPS: phosphoribosylpyrophosphate synthetase | atp c10h12n5o13p3 + alpha-d-ribose 5-phosphate ⇌ amp c10h12n5o7p + H+ + 5-phospho-alpha-d-ribose 1-diphosphate | cytosol | 2.7.6.1 | Prps2 or LOC100759137 or Prps1 or LOC100762070 | -
r0570: 2-Deoxy-D-ribose 1-phosphate 1,5-phosphomutase Pentose phosphate pathway EC:5.4.2.7 | 2-deoxy-d-ribose 1-phosphate ⇌ 2-deoxy-d-ribose 5-phosphate | cytosol | - | Pgm2 | -
DRPA: deoxyribose-phosphate aldolase | 2-deoxy-d-ribose 5-phosphate → acetaldehyde + glyceraldehyde 3-phosphate | cytosol | 4.1.2.4 | Dera | -
r0796: Ribitol:NAD+ 2-oxidoreductase Pentose and glucuronate interconversions EC:1.1.1.56 | H+ + NADH + d-ribose ⇌ NAD+ + ribitol | cytosol | 1.1.1.21 | - | -
GapFill-R01895 | NAD+ + ribitol ⇌ H+ + NADH + d-ribulose | cytosol | - | Sord | -
RBK_D: D-ribulokinase | atp c10h12n5o13p3 + d-ribulose → H+ + adp c10h12n5o10p2 + d-ribulose 5-phosphate(2-) | cytosol | - | Fggy | -
RE0124C: Gluconokinase | atp c10h12n5o13p3 + d-gluconate → H+ + adp c10h12n5o10p2 + 6-phospho-d-gluconate | cytosol | - | Idnk or LOC103158792 | -